Nitrotoluene degradation in Romboutsia timonensis
Subsystem of 1776391.3 (emmamglass/ProbioticsAndWomensHealth), a genome-scale metabolic model of Romboutsia timonensis. It holds 3 reactions and 1 gene.
The model file names no subsystems; reactions are grouped by the subsystem or pathway that their identifiers have in BiGG, VMH, KEGG or MetaCyc, so a group may be only a fragment of its pathway.
Gene identifiers with a prefix, such as ttz:FHG85_10700, appear to be sequence matches in KEGG and can belong to other species.

- Trinitrotoluene + 2 NADPH + 2 H+ <=> 4-Hydroxylamino-2,6-dinitrotoluene + H2O + 2 NADP in the cytosol. rxn07804 (EC 1.-.-.-), encoded by ttz:FHG85_10700.
- 2 NADH + 2 H+ + Trinitrotoluene <=> H2O + 2 NAD + 4-Hydroxylamino-2,6-dinitrotoluene in the cytosol. rxn07807 (EC 1.-.-.-), encoded by ttz:FHG85_10700.
- 2 NADH + 2 H+ + Trinitrotoluene <=> 2-Hydroxylamino-4,6-dinitrotoluene + H2O + 2 NAD in the cytosol. rxn07832 (EC 1.-.-.-), encoded by ttz:FHG85_10700.